A KEGG organism pathway
Organism: Candida albicans (Eukaryotes > Fungi > Ascomycetes > Pichiomycetes)
Projected from a reference pathway through KEGG orthologs, so not all of it need apply to this organism.

Reaction sequence 1
(1) D-Fructose 6-phosphate => D-Glucosamine 6-phosphate. L-Glutamine + D-Fructose 6-phosphate <=> L-Glutamate + D-Glucosamine 6-phosphate (R00768, EC 2.6.1.16). Catalysed by glutamine---fructose-6-phosphate transaminase (isomerizing): GFA1 (CAALFM_C302280CA).
(2) D-Glucosamine 6-phosphate => N-Acetyl-D-glucosamine 6-phosphate. Acetyl-CoA + D-Glucosamine 6-phosphate <=> CoA + N-Acetyl-D-glucosamine 6-phosphate (R02058, EC 2.3.1.4). Catalysed by glucosamine-phosphate N-acetyltransferase: GNA1 (CAALFM_C203870WA).
(3) N-Acetyl-D-glucosamine 6-phosphate <=> N-Acetyl-alpha-D-glucosamine 1-phosphate (R08193, EC 5.4.2.3). Catalysed by phosphoacetylglucosamine mutase: AGM1 (CAALFM_C113760WA).
(4) N-Acetyl-alpha-D-glucosamine 1-phosphate => UDP-N-acetyl-alpha-D-glucosamine. UTP + N-Acetyl-alpha-D-glucosamine 1-phosphate <=> Diphosphate + UDP-N-acetyl-alpha-D-glucosamine (R00416, EC 2.7.7.23). Catalysed by UDP-N-acetylglucosamine/UDP-N-acetylgalactosamine diphosphorylase: UAP1 (CAALFM_C502530WA).

Reaction sequence 2
(1) alpha-D-Glucose => alpha-D-Glucose 6-phosphate. ATP + alpha-D-Glucose <=> ADP + alpha-D-Glucose 6-phosphate (R01786, EC 2.7.1.1). Catalysed by hexokinase: HXK1 (CAALFM_C604580WA), HXK2 (CAALFM_CR04510WA), GLK1 (CAALFM_CR07150WA), GLK4 (CAALFM_CR07490CA).
(2) alpha-D-Glucose 6-phosphate => D-Glucose 1-phosphate. D-Glucose 1-phosphate <=> alpha-D-Glucose 6-phosphate (R00959, EC 5.4.2.2). Catalysed by phosphoglucomutase: CaO19.6739 (CAALFM_C307490WA), PGM2 (CAALFM_CR02820WA).
(3) D-Glucose 1-phosphate => UDP-glucose. UTP + D-Glucose 1-phosphate <=> Diphosphate + UDP-glucose (R00289, EC 2.7.7.9). Catalysed by UTP--glucose-1-phosphate uridylyltransferase: UGP1 (CAALFM_CR04660CA).

Reaction sequence 3
(1) D-Mannose => D-Mannose 6-phosphate. ATP + D-Mannose <=> ADP + D-Mannose 6-phosphate (R01326, EC 2.7.1.1). Catalysed by hexokinase: HXK1, HXK2, GLK1, GLK4.
(2) D-Mannose 6-phosphate <=> D-Mannose 1-phosphate (R01818, EC 5.4.2.8). Catalysed by phosphomannomutase: PMM1 (CAALFM_C102480WA).
(3) D-Mannose 1-phosphate => GDP-mannose. GTP + D-Mannose 1-phosphate <=> Diphosphate + GDP-mannose (R00885, EC 2.7.7.13). Catalysed by mannose-1-phosphate guanylyltransferase: PSA2 (CAALFM_C113160WA), SRB1 (CAALFM_C307950CA).

Reaction sequence 4
(1) alpha-D-Galactose => alpha-D-Galactose 1-phosphate. ATP + alpha-D-Galactose <=> ADP + alpha-D-Galactose 1-phosphate (R01092, EC 2.7.1.6). Catalysed by galactokinase: GAL1 (CAALFM_C102130CA).
(2) alpha-D-Galactose 1-phosphate => UDP-alpha-D-galactose. UDP-glucose + alpha-D-Galactose 1-phosphate <=> D-Glucose 1-phosphate + UDP-alpha-D-galactose (R00955, EC 2.7.7.12). Catalysed by UDPglucose--hexose-1-phosphate uridylyltransferase: GAL7 (CAALFM_C102180WA).

Further reactions
* dTDP-glucose => dTDP-4-oxo-6-deoxy-D-glucose. dTDP-glucose <=> dTDP-4-oxo-6-deoxy-D-glucose + H2O (R06513, EC 4.2.1.46). Catalysed by dTDP-glucose 4,6-dehydratase: GAL102 (CAALFM_C102170CA).
* D-Fructose 6-phosphate <=> D-Mannose 6-phosphate. D-Mannose 6-phosphate <=> D-Fructose 6-phosphate (R00772, EC 5.3.1.8). Catalysed by mannose-6-phosphate isomerase: PMI1 (CAALFM_C209640WA).
* N-Acetyl-alpha-D-galactosamine 1-phosphate => UDP-N-acetyl-D-galactosamine. UTP + N-Acetyl-alpha-D-galactosamine 1-phosphate <=> Diphosphate + UDP-N-acetyl-D-galactosamine (R10183, EC 2.7.7.83). Catalysed by UDP-N-acetylglucosamine/UDP-N-acetylgalactosamine diphosphorylase: UAP1.
* myo-Inositol => D-Glucuronate. myo-Inositol + Oxygen <=> D-Glucuronate + H2O (R01184, EC 1.13.99.1). Catalysed by inositol oxygenase: CaO19.3894 (CAALFM_C504120CA).
* UDP-glucose <=> UDP-alpha-D-galactose (R00291, EC 5.1.3.2). Catalysed by UDP-glucose 4-epimerase: GAL10 (CAALFM_C102150WA).
* alpha-D-Glucose 6-phosphate <=> D-Fructose 6-phosphate (R13199, EC 5.3.1.9). Catalysed by glucose-6-phosphate isomerase: PGI1 (CAALFM_CR06340CA).
* D-Fructose => D-Fructose 6-phosphate. ATP + D-Fructose <=> ADP + D-Fructose 6-phosphate (R00760, EC 2.7.1.1). Catalysed by hexokinase: HXK1, HXK2, GLK1, GLK4.
* D-Glucosamine => D-Glucosamine 6-phosphate. ATP + D-Glucosamine <=> ADP + D-Glucosamine 6-phosphate (R01961, EC 2.7.1.1). Catalysed by hexokinase: HXK1, HXK2, GLK1, GLK4.

The pathway described above: Biosynthesis of nucleotide sugars - Candida albicans
KEGG pathway cal01250
Class: Pathway map

Modules complete in this genome
* UDP-Glc biosynthesis, Glc => UDP-Glc (M00549)
* UDP-Gal biosynthesis, Gal => UDP-Gal (M00554)
* UDP-GlcNAc biosynthesis, eukaryotes, Fru-6P => UDP-GlcNAc (M00892)
* GDP-Man biosynthesis, Man => GDP-Man (M01015)
* GDP-Man biosynthesis, Fru-6P => GDP-Man (M01000)
